One subsystem of Path2Models BMID000000140219, a genome-scale metabolic model of Klebsiella pneumoniae subsp. pneumoniae NTUH-K2044: 31 reactions and 32 genes.
The model assigns no subsystems; reactions are grouped by the KEGG pathway of their KEGG reaction, so a group may be only a fragment of its pathway. Arrows are two-way because the pipeline did not curate directions.

- H2O + L-glutamine zwitterion + 5-phosphoribosyl diphosphate ⇌ diphosphate(3-) + 5-phosphonato-D-ribosylaminium(1-) + L-glutamate in the intracellular. 5-phosphoribosylamine:diphosphate phospho-alpha-D-ribosyltransferase (glutamate-amidating) (EC 2.4.2.14), encoded by KP1_3950.
- H2O + 2 ATP + L-glutamine zwitterion + bicarbonate ⇌ 2 H(+) + carbamoyl phosphate(2-) + 2 ADP + L-glutamate + phosphate in the intracellular. hydrogen-carbonate:L-glutamine amido-ligase (ADP-forming, carbamate-phosphorylating) (EC 6.3.5.5), encoded by KP1_0853 or KP1_0854.
- H(+) + N-carbamoyl-L-aspartate(2-) + phosphate ⇌ carbamoyl phosphate(2-) + L-aspartate(1-) in the intracellular. carbamoyl-phosphate:L-aspartate carbamoyltransferase (EC 2.1.3.2), encoded by KP1_0535 or KP1_0536.
- H(+) + IMP(2-) + L-aspartate(1-) + GTP ⇌ 2 H(+) + GDP(2-) + N(6)-(1,2-dicarboxylatoethyl)-AMP(4-) + phosphate in the intracellular. IMP:L-aspartate ligase (GDP-forming) (EC 6.3.4.4), encoded by KP1_0448.
- AMP + fumarate(2-) ⇌ N(6)-(1,2-dicarboxylatoethyl)-AMP(4-) in the intracellular. N6-(1,2-dicarboxyethyl)AMP AMP-lyase (fumarate-forming) (EC 4.3.2.2), encoded by KP1_2140.
- H(+) + diphosphate(3-) + AMP + L-asparagine zwitterion ⇌ NH4(+) + ATP + L-aspartate(1-) in the intracellular. L-aspartate:ammonia ligase (AMP-forming) (EC 6.3.1.1, 6.3.5.4), encoded by KP1_0003 or KP1_1645 or KP1_2229.
- H2O + ATP + L-glutamine zwitterion + L-aspartate(1-) ⇌ H(+) + diphosphate(3-) + AMP + L-asparagine zwitterion + L-glutamate in the intracellular. L-aspartate:L-glutamine amido-ligase (AMP-forming) (EC 6.3.5.4), encoded by KP1_1645 or KP1_0003 or KP1_2229 or KP1_4936 or KP1_4937.
- NH4(+) + L-aspartate(1-) ⇌ L-asparagine zwitterion + H2O in the intracellular. L-Asparagine amidohydrolase (EC 3.5.1.1, 3.5.1.38, 3.5.5.4), encoded by KP1_2229 or KP1_0003 or KP1_1645.
- oxaloacetate + L-glutamate ⇌ 2-oxoglutarate + L-aspartate(1-) in the intracellular. L-Aspartate:2-oxoglutarate aminotransferase (EC 2.6.1.1), encoded by KP1_1928 or KP1_3927.
- pyruvate + L-glutamate ⇌ 2-oxoglutarate + L-alanine zwitterion in the intracellular. L-Alanine:2-oxoglutarate aminotransferase (EC 2.6.1.2), encoded by KP1_3927 or KP1_1928.
- H(+) + 2-oxoglutarate + L-glutamine zwitterion + NADPH ⇌ NADP(+) + 2 L-glutamate in the intracellular. L-Glutamate:NADP+ oxidoreductase (transaminating) (EC 1.4.1.13), encoded by KP1_4936 or KP1_4937 or KP1_1928 or KP1_2238 or KP1_2495 or KP1_1645.
- H(+) + NADH(2-) + 2-oxoglutarate + L-glutamine zwitterion ⇌ NAD(+) + 2 L-glutamate in the intracellular. L-glutamate:NAD+ oxidoreductase (transaminating) (EC 1.4.1.14), encoded by KP1_4936 or KP1_4937 or KP1_1928 or KP1_2238 or KP1_2495 or KP1_1645.
- H2O + NAD(+) + L-glutamate ⇌ H(+) + NADH(2-) + NH4(+) + 2-oxoglutarate in the intracellular. L-glutamate:NAD+ oxidoreductase (deaminating) (EC 1.4.1.2, 1.4.1.3, 1.4.1.4), encoded by KP1_2495 or KP1_2238 or KP1_1928 or KP1_4936 or KP1_4937.
- H2O + NADP(+) + L-glutamate ⇌ H(+) + NH4(+) + 2-oxoglutarate + NADPH in the intracellular. L-Glutamate:NADP+ oxidoreductase (deaminating) (EC 1.4.1.13, 1.4.1.2, 1.4.1.3, 1.4.1.4), encoded by KP1_2495 or KP1_2238 or KP1_1928 or KP1_4936 or KP1_4937.
- 4-oxobutanoate + L-glutamate ⇌ 4-aminobutanoate + 2-oxoglutarate in the intracellular. 4-aminobutanoate:2-oxoglutarate aminotransferase (EC 2.6.1.19), encoded by KP1_1101 or KP1_5161.
- 4-oxobutanoate + L-alanine zwitterion ⇌ 4-aminobutanoate + pyruvate in the intracellular. 4-aminobutyrate transaminase (pyruvate dependent) (EC 2.6.1.-, 2.6.1.96), encoded by KP1_1101 or KP1_5161.
- pyruvate + glycine ⇌ L-alanine zwitterion + glyoxylate in the intracellular. L-Alanine:glyoxylate aminotransferase (EC 2.6.1.44), encoded by KP1_3927.
- H2O + L-alanine zwitterion + NAD(+) ⇌ H(+) + NADH(2-) + NH4(+) + pyruvate in the intracellular. L-Alanine:NAD+ oxidoreductase (deaminating) (EC 1.4.1.1), encoded by KP1_3927.
- 2 H(+) + NADH(2-) + succinate(2-) ⇌ 4-oxobutanoate + H2O + NAD(+) in the intracellular. Succinate-semialdehyde:NAD+ oxidoreductase (EC 1.2.1.16, 1.2.1.24), encoded by KP1_0725 or KP1_1102 or KP1_1995.
- 2 H2O + (S)-1-pyrroline-5-carboxylate + NAD(+) ⇌ H(+) + NADH(2-) + L-glutamate in the intracellular. (S)-1-pyrroline-5-carboxylate:NAD+ oxidoreductase (EC 1.5.1.-, 1.5.1.12), encoded by KP1_2030.
- H(+) + L-glutamine zwitterion + ADP + phosphate ⇌ NH4(+) + ATP + L-glutamate in the intracellular. L-Glutamate:ammonia ligase (ADP-forming) (EC 6.3.1.2), encoded by KP1_0030 or KP1_2676.
- H2O + L-glutamine zwitterion ⇌ NH4(+) + L-glutamate in the intracellular. L-Glutamine amidohydrolase (EC 1.4.1.13, 1.4.7.1, 3.5.1.2, 3.5.1.38, 4.3.3.6, 6.3.5.4, 6.3.5.5), encoded by KP1_2676 or KP1_0030.
- 2 H2O + (S)-1-pyrroline-5-carboxylate + NADP(+) ⇌ H(+) + NADPH + L-glutamate in the intracellular. (S)-1-pyrroline-5-carboxylate:NADP+ oxidoreductase (EC 1.5.1.12), encoded by KP1_2030.
- L-glutamine zwitterion + beta-D-fructofuranose 6-phosphate(2-) ⇌ 2-ammonio-2-deoxy-D-glucopyranose 6-phosphate(1-) + L-glutamate in the intracellular. L-glutamine:D-fructose-6-phosphate isomerase (deaminating) (EC 2.6.1.16), encoded by KP1_5507 or KP1_1650 or KP1_2111.
- H2O + dioxygen + L-aspartate(1-) ⇌ NH4(+) + hydrogen peroxide + oxaloacetate in the intracellular. L-Aspartic acid:oxygen oxidoreductase (deaminating) (EC 1.4.3.15, 1.4.3.16, 1.4.3.2), encoded by KP1_4156.
- NH4(+) + fumarate(2-) ⇌ L-aspartate(1-) in the intracellular. L-Aspartate ammonia-lyase (EC 3.5.1.38, 4.3.1.1), encoded by KP1_0395.
- H(+) + diphosphate(3-) + AMP + (N(omega)-L-arginino)succinate(1-) ⇌ L-citrulline zwitterion + ATP + L-aspartate(1-) in the intracellular. L-Citrulline:L-aspartate ligase (AMP-forming) (EC 6.3.4.5), encoded by KP1_4890.
- pyruvate + L-aspartate(1-) ⇌ L-alanine zwitterion + oxaloacetate in the intracellular. L-alanine:oxaloacetate aminotransferase (EC 2.6.1.12), encoded by KP1_3927.
- 3 H(+) + carbamoyl phosphate(2-) + 2 ADP + phosphate ⇌ CO(2) + NH4(+) + H2O + 2 ATP in the intracellular. Carbon-dioxide:ammonia ligase (ADP-forming,carbamate-phosphorylating) (EC 6.3.4.16), encoded by KP1_1378.
- 2 H(+) + succinate(2-) + NADPH ⇌ 4-oxobutanoate + H2O + NADP(+) in the intracellular. Succinate-semialdehyde:NADP+ oxidoreductase (EC 1.2.1.16, 1.2.1.79), encoded by KP1_0725 or KP1_1102 or KP1_1995.
- L-argininium(1+) + fumarate(2-) ⇌ (N(omega)-L-arginino)succinate(1-) in the intracellular. 2-(Nomega-L-arginino)succinate arginine-lyase (fumarate-forming) (EC 4.3.2.1), encoded by KP1_0112.

Subsystem: Alanine, aspartate and glutamate metabolism